One subsystem of SRR9219934.asm1 (Gibbons-Lab/2021_microbiome_course_data), a genome-scale metabolic model of an organism or community that the file does not name: 9 reactions and 9 genes.
The model file names no subsystems; reactions are grouped by the subsystem or pathway that their identifiers have in BiGG, VMH, KEGG or MetaCyc, so a group may be only a fragment of its pathway.

1. Carboxymycobactin secretion  to periplasm
   Carboxymycobactin T (R=8 carbon, final carbon is carboxyl group) [cytosol] + H+ [periplasm] → Carboxymycobactin T (R=8 carbon, final carbon is carboxyl group) [periplasm] + H+ [cytosol]

2. Carboxymycobactin secretion  to extracellular
   Carboxymycobactin T (R=8 carbon, final carbon is carboxyl group) [periplasm] + H+ [periplasm] → Carboxymycobactin T (R=8 carbon, final carbon is carboxyl group) [extracellular space] + H+ [cytosol]

3. Iron transport from ferric dicitrate via ABC system  periplasm
   ATP [cytosol] + Fe(III)dicitrate [periplasm] + H2O [cytosol] → ADP [cytosol] + Fe(III)dicitrate [cytosol] + H+ [cytosol] + Phosphate [cytosol]
   Genes: k141_40_50 or (k141_39_18 and k141_76_14 and k141_76_15)

4. Ferric dicitrate chelation
   2 Citrate + Iron (Fe3+) ⇌ Fe(III)dicitrate  (cytosol)
   Genes: none (spontaneous)

5. Ferric dicitrate reductase  fmn
   2 Fe(III)dicitrate + Reduced FMN → 4 Citrate + 2 Fe2+ + FMN C17H19N4O9P + 2 H+  (cytosol)
   Genes: k141_2_91

6. Ferrypioverdine  Pputida specific  Ton dependent transport
   Ferrypyoverdine P putida KT2440 specific [extracellular space] + H+ [periplasm] → Ferrypyoverdine P putida KT2440 specific [periplasm] + H+ [cytosol]
   Genes: k141_136_1 and k141_136_2 and k141_62_7

7. Ferrypyoverdine  dissociation reduction  Pputida specific
   2 Ferrypyoverdine P putida KT2440 specific + Reduced pyrroloquinoline-quinone ⇌ 2 Fe2+ + 2 H+ + Pyrroloquinoline-quinone + 2 Pyoverdine P putida specific  (periplasm)

8. Pyoverdine export system
   ATP [cytosol] + H2O [cytosol] + Pyoverdine P putida specific [periplasm] → ADP [cytosol] + H+ [cytosol] + Phosphate [cytosol] + Pyoverdine P putida specific [extracellular space]
   Genes: k141_176_84

9. Ferripyoverdine complex formation  P putida KT2440 specific
   Iron (Fe3+) + Pyoverdine P putida specific ⇌ Ferrypyoverdine P putida KT2440 specific  (extracellular space)
   Genes: none (spontaneous)

Subsystem: Iron uptake and metabolism